Methane metabolism in Campylobacter coli H56
Subsystem of AGORA2 Campylobacter coli H56, a genome-scale metabolic model of Campylobacter coli H56, version 2.01. It holds 3 reactions and 2 genes.

reaction | equation | compartment | EC | gene rule | PMID
alpha,beta-Dihydroxyethyl-TPP:formaldehyde glycolaldehydetransferase | alpha,beta-Dihydroxyethyl-ThDP + formaldehyde <-> glycerone + H+ + Thiamine diphosphate | cytosol | - | WP_002785342.1 | -
D-Xylulose-5-phosphate:formaldehyde glycolaldehydetransferase | formaldehyde + D-xylulose 5-phosphate(2-) <-> glycerone + Glyceraldehyde 3-phosphate | cytosol | - | WP_002785342.1 | -
5,10-Methylenetetrahydromethanopterin: NADP+ Oxidoreductase | 5,10-Methylenetetrahydromethanopterin + NADP+ <-> 5,10-Methenyl-5,6,7,8-tetrahydromethanopterin + NADPH | cytosol | - | WP_002781192.1 | -